AGORA2 Escherichia coli KTE235: Glycerophospholipid metabolism (part 1 of 2)
Organism: Escherichia coli KTE235
207 reactions and 75 genes.

1. 2-Acyl-1-(1-alkenyl)-sn-glycero-3-phosphate hydrolase (AAGPH)
   2-Acyl-1-(1-Alkenyl)-Sn-Glycero-3-Phosphate + H2O <=> 1-Alkenyl-2-acylglycerol + 2 H+ + phosphate  (cytosol)
   Genes: WP_001309561.1

2. CDPcholine:1-alkenyl-2-acylglycerol cholinephosphotransferase (AAGCPT)
   1-Alkenyl-2-acylglycerol + CDPcholine <=> Choline plasmalogen + CMP + H+  (cytosol)
   Genes: WP_001308745.1

3. Acetyl-CoA:1-alkyl-sn-glycero-3-phosphate 2-O-acetyltransferase (AGPAT)
   1-alkyl-sn-glycerol 3-phosphate(1-) + Acetyl-CoA + H+ <=> 2-Acetyl-1-alkyl-sn-glycero-3-phosphate + CoA  (cytosol)
   Genes: WP_000989429.1 or A195_RS17325

4. 14-methyl-hexa-decanoyl-ACP[acyl-carrier-protein] transferase (AIHPDCOATA), EC 2.3.1.180
   14-methyl-hexa-decanoyl-ACP + CoA <=> acyl carrier protein + fa12coa,Anteiso-C17:0 CoA Anteisoheptadecanoyl-CoA  (cytosol)
   Genes: A195_RS20995

5. 2-methylbutanoyl-CoA[acyl-carrier-protein] transferase (2MBCOATA), EC 2.3.1.180
   2-methylbutanoyl-CoA(4-) + acyl carrier protein <=> 2-methylbutanoyl-ACP,2-methylbutyryl-ACP + CoA  (cytosol)
   Genes: A195_RS20995

6. 12-methyl-tetra-decanoyl-ACP[acyl-carrier-protein] transferase (AIPDCOATA), EC 2.3.1.180
   12-methyl-tetra-decanoyl-ACP + CoA <=> acyl carrier protein + fa4coa,Anteiso-C15:0 CoA Anteisopentadecanoyl-CoA  (cytosol)
   Genes: A195_RS20995

7. 2-methylpropionyl-CoA[acyl-carrier-protein] transferase (IBCOATA), EC 2.3.1.180
   acyl carrier protein + isobutyryl-CoA(4-) <=> 2-methylpropionyl-ACP,isobutyryl-ACP + CoA  (cytosol)
   Genes: A195_RS20995

8. 14-methyl-pentadecanoyl-ACP[acyl-carrier-protein] transferase (IHDCOATA), EC 2.3.1.180
   14-methyl-pentadecanoyl-ACP + CoA <=> acyl carrier protein + fa6coa,Iso-C16:0 CoA Isohexadecanoyl-CoA  (cytosol)
   Genes: A195_RS20995

9. 15-methyl-hexa-decanoyl-ACP[acyl-carrier-protein] transferase (IHPDCOATA), EC 2.3.1.180
   15-methyl-hexa-decanoyl-ACP + CoA <=> acyl carrier protein + fa11coa, Iso-C17:0 CoA Isoheptadecanoyl-CoA  (cytosol)
   Genes: A195_RS20995

10. 13-methyl-tetra-decanoyl-ACP[acyl-carrier-protein] transferase (IPDCOATA), EC 2.3.1.180
   13-methyl-tetra-decanoyl-ACP + CoA <=> acyl carrier protein + fa3coa,Iso-C15:0 CoA Isopentadecanoyl-CoA  (cytosol)
   Genes: A195_RS20995

11. 12-methyl-tridecanoyl-ACP[acyl-carrier-protein] transferase (ITDCOATA), EC 2.3.1.180
   12-methyl-tridecanoyl-ACP + CoA <=> acyl carrier protein + fa1coa,Iso-C14:0 CoA Isotetradecanoyl-CoA  (cytosol)
   Genes: A195_RS20995

12. 3-methylbutanoyl-CoA[acyl-carrier-protein] transferase (IVCOATA), EC 2.3.1.180
   acyl carrier protein + Isovaleryl-CoA <=> 3-methylbutanoyl-ACP,isovaleryl-ACP + CoA  (cytosol)
   Genes: A195_RS20995

13. hexadecanoyl-ACP[acyl-carrier-protein] transferase (PMTCOATA), EC 2.3.1.180
   CoA + Palmitoyl-ACP (n-C16:0ACP) <=> acyl carrier protein + Palmitoyl-CoA (n-C16:0CoA)  (cytosol)
   Genes: A195_RS20995

14. stearyl-ACP[acyl-carrier-protein] transferase (STCOATA), EC 2.3.1.180
   CoA + Octadecanoyl-ACP (n-C18:0ACP) <=> acyl carrier protein + Stearoyl-CoA (n-C18:0CoA)  (cytosol)
   Genes: A195_RS20995

15. tetradecanoyl-ACP[acyl-carrier-protein] transferase (TDCOATA), EC 2.3.1.180
   CoA + Myristoyl-ACP (n-C14:0ACP) <=> acyl carrier protein + Tetradecanoyl-CoA (n-C14:0CoA)  (cytosol)
   Genes: A195_RS20995

16. myristoyl-1-acylglycerol-3-phosphate O-acyltransferase (ACOAAGPAT140), EC 2.3.1.51
   1-tetradecanoyl-sn-glycerol 3-phosphate + Tetradecanoyl-CoA (n-C14:0CoA) => CoA + 1,2-ditetradecanoyl-sn-glycerol 3-phosphate  (cytosol)
   Genes: WP_001309817.1 or WP_000965712.1 or A195_RS10095

17. CDP-diacylglycerol synthetase (n-C14:0) (DASYN140), EC 2.7.7.41
   CTP + H+ + 1,2-ditetradecanoyl-sn-glycerol 3-phosphate => CDP-1,2-ditetradecanoylglycerol + Diphosphate  (cytosol)
   Genes: A195_RS02100 or WP_000922446.1 or A195_RS19140

18. CDP-Diacylglycerol pyrophostatase (n-C14:0) (CDAPPA140), EC 3.6.1.26
   CDP-1,2-ditetradecanoylglycerol + H2O => CMP + 2 H+ + 1,2-ditetradecanoyl-sn-glycerol 3-phosphate  (cytosol)
   Genes: WP_000708998.1 or A195_RS05500

19. Phosphatidylglycerol synthase (n-C14:0) (PGSA140), EC 2.7.8.5
   CDP-1,2-ditetradecanoylglycerol + Glycerol 3-phosphate => CMP + H+ + Phosphatidylglycerophosphate (ditetradecanoyl, n-C14:0)  (cytosol)
   Genes: A195_RS19145 or WP_001160187.1 or A195_RS16515

20. phosphatidylglycerol phosphate phosphatase (n-C14:0) (PGPP140), EC 3.1.3.27
   H2O + Phosphatidylglycerophosphate (ditetradecanoyl, n-C14:0) => Phosphatidylglycerol (ditetradecanoyl, n-C14:0) + phosphate  (cytosol)
   Genes: (A195_RS00735 or WP_000154043.1) or (WP_001256552.1 or A195_RS19490)

21. myristoyl-cardiolipin synthase (CLPNS140), EC 2.7.8.-
   2 Phosphatidylglycerol (ditetradecanoyl, n-C14:0) <=> cardiolipin (tetratetradecanoyl, n-C14:0) + Glycerol  (cytosol)
   Genes: A195_RS22445 or A195_RS19640

22. palmitoyl-cardiolipin synthase (CLPNS160), EC 2.7.8.-
   2 Phosphatidylglycerol (dihexadecanoyl, n-C16:0) <=> cardiolipin (tetrahexadecanoyl, n-C16:0) + Glycerol  (cytosol)
   Genes: A195_RS22445 or A195_RS19640

23. stearoyl-cardiolipin synthase (CLPNS180), EC 2.7.8.-
   2 Phosphatidylglycerol (dioctadecanoyl, n-C18:0) <=> cardiolipin (tetraoctadecanoyl, n-C18:0) + Glycerol  (cytosol)
   Genes: A195_RS22445 or A195_RS19640

24. anteisopentadecanoyl-cardiolipin synthase (CLPNSAI15), EC 2.7.8.-
   2 Phosphatidylglycerol (12-methyl-tetradecanoyl, anteiso-C15) <=> cardiolipin (12-methyl-tetradecanoyl, anteiso-C15) + Glycerol  (cytosol)
   Genes: A195_RS19640 or A195_RS22445

25. anteisoheptadecanoyl-cardiolipin synthase (CLPNSAI17), EC 2.7.8.-
   2 Phosphatidylglycerol (14-methyl-hexadecanoyl, anteiso-C17) <=> cardiolipin (14-methyl-hexadecanoyl, anteiso-C17) + Glycerol  (cytosol)
   Genes: A195_RS22445 or A195_RS19640

26. isotetradecanoyl-cardiolipin synthase (CLPNSI14), EC 2.7.8.-
   2 Phosphatidylglycerol (12-methyltridecanoyl, iso-C14) <=> cardiolipin (12-methyl-tridecanoyl, iso-C14) + Glycerol  (cytosol)
   Genes: A195_RS19640 or A195_RS22445

27. isopentadecanoyl-cardiolipin synthase (CLPNSI15), EC 2.7.8.-
   2 Phosphatidylglycerol (13-methyltetradecanoyl, iso-C15) <=> cardiolipin (13-methyl-tetradecanoyl, iso-C15) + Glycerol  (cytosol)
   Genes: A195_RS19640 or A195_RS22445

28. isohexadecanoyl-cardiolipin synthase (CLPNSI16), EC 2.7.8.-
   2 Phosphatidylglycerol (14-methylpentadecanoyl, iso-C16) <=> cardiolipin (14-methyl-pentadecanoyl, iso-C16) + Glycerol  (cytosol)
   Genes: A195_RS19640 or A195_RS22445

29. isoheptadecanoyl-cardiolipin synthase (CLPNSI17), EC 2.7.8.-
   2 Phosphatidylglycerol (15-methyl-hexadecanoyl, iso-C17) <=> cardiolipin (15-methyl-hexadecanoyl, iso-C17) + Glycerol  (cytosol)
   Genes: A195_RS19640 or A195_RS22445

30. Glycerol dehydratase (GLYCDH), EC 4.2.1.30
   Glycerol => 3-Hydroxypropanal + H2O  (cytosol)
   Genes: WP_001256906.1

31. Glycerol dehydrogenase (GLYCDx), EC 1.1.1.6
   Glycerol + NAD+ => glycerone + H+ + NADH  (cytosol)
   Genes: (A195_RS05350 or A195_RS23610 or WP_000373992.1) or (WP_000373992.1 or A195_RS23610 or A195_RS05350)

32. Glycerol hydro-lyase (GLYH), EC 4.2.1.30
   Glycerol <=> H2O + (S)-lactaldehyde  (cytosol)
   Genes: WP_001256906.1

33. Glycerol Kinase (GLYK), EC 2.7.1.30
   ATP + Glycerol => ADP + Glycerol 3-phosphate + H+  (cytosol)
   Genes: A195_RS05460 or WP_000136788.1

34. glycerol-3-phosphate acyltransferase (C12:0) (G3PAT120), EC 2.3.1.15
   Dodecanoyl-ACP (n-C12:0ACP) + Glycerol 3-phosphate => 1-acyl-sn-glycerol 3-phosphate(2-) + acyl carrier protein  (cytosol)
   Genes: (WP_001272796.1 or A195_RS04850) or (A195_RS21005 and A195_RS09900)

35. 1-tetradecanoyl-sn-glycerol 3-phosphate O-acyltransferase (n-C12:0) (AGPAT120), EC 2.3.1.51
   1-acyl-sn-glycerol 3-phosphate(2-) + Dodecanoyl-ACP (n-C12:0ACP) => acyl carrier protein + 1,2-didodecanoyl-sn-glycerol 3-phosphate  (cytosol)
   Genes: WP_001309817.1 or A195_RS10095 or WP_000965712.1

36. CDP-diacylglycerol synthetase (n-C12:0) (DASYN120), EC 2.7.7.41
   CTP + H+ + 1,2-didodecanoyl-sn-glycerol 3-phosphate => CDP-1,2-didodecanoylglycerol + Diphosphate  (cytosol)
   Genes: A195_RS02100 or A195_RS19140 or WP_000922446.1

37. CDP-Diacylglycerol pyrophostatase (n-C12:0) (CDAPPA120), EC 3.6.1.26
   CDP-1,2-didodecanoylglycerol + H2O => CMP + 2 H+ + 1,2-didodecanoyl-sn-glycerol 3-phosphate  (cytosol)
   Genes: WP_000708998.1 or A195_RS05500

38. Phosphatidylglycerol synthase (n-C12:0) (PGSA120), EC 2.7.8.5
   CDP-1,2-didodecanoylglycerol + Glycerol 3-phosphate => CMP + H+ + Phosphatidylglycerophosphate (didodecanoyl, n-C12:0)  (cytosol)
   Genes: WP_001160187.1 or A195_RS19145 or A195_RS16515

39. phosphatidylglycerol phosphate phosphatase (n-C14:0) (PGPP120), EC 3.1.3.27
   H2O + Phosphatidylglycerophosphate (didodecanoyl, n-C12:0) => Phosphatidylglycerol (didodecanoyl, n-C12:0) + phosphate  (cytosol)
   Genes: (A195_RS00735 or WP_000154043.1) or (A195_RS19490 or WP_001256552.1)

40. Phosphatidylserine syntase (n-C12:0) (PSSA120), EC 2.7.8.8
   CDP-1,2-didodecanoylglycerol + L-serine => CMP + H+ + phosphatidylserine (didodecanoyl, n-C12:0)  (cytosol)
   Genes: A195_RS12830

41. Phosphatidylserine decarboxylase (n-C12:0) (PSD120), EC 4.1.1.65
   H+ + phosphatidylserine (didodecanoyl, n-C12:0) => CO2 + phosphatidylethanolamine (didodecanoyl, n-C12:0)  (cytosol)
   Genes: A195_RS04280

42. Lysophospholipase L1 (2-acylglycerophosphotidate, n-C12:0) (LPLIPAL1A120), EC 3.1.1.5
   1-acyl-sn-glycerol 3-phosphate(2-) + H2O => laurate + Glycerol 3-phosphate + H+  (cytosol)
   Genes: WP_000487648.1 or A195_RS05940

43. glycerol-3-phosphate acyltransferase (C14:0) (G3PAT140), EC 2.3.1.15
   Glycerol 3-phosphate + Myristoyl-ACP (n-C14:0ACP) => 1-tetradecanoyl-sn-glycerol 3-phosphate + acyl carrier protein  (cytosol)
   Genes: (WP_001272796.1 or A195_RS04850) or (A195_RS09900 and A195_RS21005)

44. 1-tetradecanoyl-sn-glycerol 3-phosphate O-acyltransferase (n-C14:0) (AGPAT140), EC 2.3.1.51
   1-tetradecanoyl-sn-glycerol 3-phosphate + Myristoyl-ACP (n-C14:0ACP) => acyl carrier protein + 1,2-ditetradecanoyl-sn-glycerol 3-phosphate  (cytosol)
   Genes: A195_RS10095 or WP_000965712.1 or WP_001309817.1

45. Lysophospholipase L1 (2-acylglycerophosphotidate, n-C14:0) (LPLIPAL1A140), EC 3.1.1.5
   1-tetradecanoyl-sn-glycerol 3-phosphate + H2O => Glycerol 3-phosphate + H+ + tetradecanoate (n-C14:0)  (cytosol)
   Genes: A195_RS05940 or WP_000487648.1

46. glycerol-3-phosphate acyltransferase (C14:1) (G3PAT141), EC 2.3.1.15
   Glycerol 3-phosphate + cis-tetradec-7-enoyl-[acyl-carrier protein] (n-C14:1) => 1-tetradec-7-enoyl-sn-glycerol 3-phosphate + acyl carrier protein  (cytosol)
   Genes: (A195_RS04850 or WP_001272796.1) or (A195_RS09900 and A195_RS21005)

47. 1-tetradec-7-enoyl-sn-glycerol 3-phosphate O-acyltransferase (n-C14:1) (AGPAT141), EC 2.3.1.51
   1-tetradec-7-enoyl-sn-glycerol 3-phosphate + cis-tetradec-7-enoyl-[acyl-carrier protein] (n-C14:1) => acyl carrier protein + 1,2-ditetradec-7-enoyl-sn-glycerol 3-phosphate  (cytosol)
   Genes: A195_RS10095 or WP_000965712.1 or WP_001309817.1

48. CDP-diacylglycerol synthetase (n-C14:1) (DASYN141), EC 2.7.7.41
   CTP + H+ + 1,2-ditetradec-7-enoyl-sn-glycerol 3-phosphate => CDP-1,2-ditetradec-7-enoylglycerol + Diphosphate  (cytosol)
   Genes: A195_RS02100 or A195_RS19140 or WP_000922446.1

49. CDP-Diacylglycerol pyrophostatase (n-C14:1) (CDAPPA141), EC 3.6.1.26
   CDP-1,2-ditetradec-7-enoylglycerol + H2O => CMP + 2 H+ + 1,2-ditetradec-7-enoyl-sn-glycerol 3-phosphate  (cytosol)
   Genes: A195_RS05500 or WP_000708998.1

50. Phosphatidylglycerol synthase (n-C14:1) (PGSA141), EC 2.7.8.5
   CDP-1,2-ditetradec-7-enoylglycerol + Glycerol 3-phosphate => CMP + H+ + Phosphatidylglycerophosphate (ditetradec-7-enoyl, n-C14:1)  (cytosol)
   Genes: A195_RS16515 or WP_001160187.1 or A195_RS19145

51. phosphatidylglycerol phosphate phosphatase (n-C14:1) (PGPP141), EC 3.1.3.27
   H2O + Phosphatidylglycerophosphate (ditetradec-7-enoyl, n-C14:1) => Phosphatidylglycerol (ditetradec-7-enoyl, n-C14:1) + phosphate  (cytosol)
   Genes: (WP_000154043.1 or A195_RS00735) or (A195_RS19490 or WP_001256552.1)

52. Phosphatidylserine syntase (n-C14:1) (PSSA141), EC 2.7.8.8
   CDP-1,2-ditetradec-7-enoylglycerol + L-serine => CMP + H+ + phosphatidylserine (ditetradec-7-enoyl, n-C14:1)  (cytosol)
   Genes: A195_RS12830

53. Phosphatidylserine decarboxylase (n-C14:1) (PSD141), EC 4.1.1.65
   H+ + phosphatidylserine (ditetradec-7-enoyl, n-C14:1) => CO2 + phosphatidylethanolamine (ditetradec-7-enoyl, n-C14:1)  (cytosol)
   Genes: A195_RS04280

54. Lysophospholipase L1 (2-acylglycerophosphotidate, n-C14:1) (LPLIPAL1A141), EC 3.1.1.5
   1-tetradec-7-enoyl-sn-glycerol 3-phosphate + H2O => Glycerol 3-phosphate + H+ + tetradecenoate (n-C14:1)  (cytosol)
   Genes: A195_RS05940 or WP_000487648.1

55. glycerol-3-phosphate acyltransferase (C16:0) (G3PAT160), EC 2.3.1.15
   Glycerol 3-phosphate + Palmitoyl-ACP (n-C16:0ACP) => 1-hexadecanoyl-sn-glycerol 3-phosphate + acyl carrier protein  (cytosol)
   Genes: (A195_RS04850 or WP_001272796.1) or (A195_RS21005 and A195_RS09900)

56. palmitoyl-1-acylglycerol-3-phosphate O-acyltransferase (ACOAAGPAT160), EC 2.3.1.51
   1-hexadecanoyl-sn-glycerol 3-phosphate + Palmitoyl-CoA (n-C16:0CoA) => CoA + 1,2-dihexadecanoyl-sn-glycerol 3-phosphate  (cytosol)
   Genes: WP_000965712.1 or A195_RS10095 or WP_001309817.1

57. CDP-diacylglycerol synthetase (n-C16:0) (DASYN160), EC 2.7.7.41
   CTP + H+ + 1,2-dihexadecanoyl-sn-glycerol 3-phosphate => CDP-1,2-dihexadecanoylglycerol + Diphosphate  (cytosol)
   Genes: A195_RS02100 or A195_RS19140 or WP_000922446.1

58. CDP-Diacylglycerol pyrophostatase (n-C16:0) (CDAPPA160), EC 3.6.1.26
   CDP-1,2-dihexadecanoylglycerol + H2O => CMP + 2 H+ + 1,2-dihexadecanoyl-sn-glycerol 3-phosphate  (cytosol)
   Genes: WP_000708998.1 or A195_RS05500

59. Phosphatidylglycerol synthase (n-C16:0) (PGSA160), EC 2.7.8.5
   CDP-1,2-dihexadecanoylglycerol + Glycerol 3-phosphate => CMP + H+ + Phosphatidylglycerophosphate (dihexadecanoyl, n-C16:0)  (cytosol)
   Genes: A195_RS16515 or WP_001160187.1 or A195_RS19145

60. phosphatidylglycerol phosphate phosphatase (n-C16:0) (PGPP160), EC 3.1.3.27
   H2O + Phosphatidylglycerophosphate (dihexadecanoyl, n-C16:0) => Phosphatidylglycerol (dihexadecanoyl, n-C16:0) + phosphate  (cytosol)
   Genes: (WP_000154043.1 or A195_RS00735) or (WP_001256552.1 or A195_RS19490)

61. Phosphatidylserine syntase (n-C16:0) (PSSA160), EC 2.7.8.8
   CDP-1,2-dihexadecanoylglycerol + L-serine => CMP + H+ + phosphatidylserine (dihexadecanoyl, n-C16:0)  (cytosol)
   Genes: A195_RS12830

62. Phosphatidylserine decarboxylase (n-C16:0) (PSD160), EC 4.1.1.65
   H+ + phosphatidylserine (dihexadecanoyl, n-C16:0) => CO2 + phosphatidylethanolamine (dihexadecanoyl, n-C16:0)  (cytosol)
   Genes: A195_RS04280

63. 1-hexadecanoyl-sn-glycerol 3-phosphate O-acyltransferase (n-C16:0) (AGPAT160), EC 2.3.1.51
   1-hexadecanoyl-sn-glycerol 3-phosphate + Palmitoyl-ACP (n-C16:0ACP) => acyl carrier protein + 1,2-dihexadecanoyl-sn-glycerol 3-phosphate  (cytosol)
   Genes: WP_001309817.1 or WP_000965712.1 or A195_RS10095

64. Lysophospholipase L1 (2-acylglycerophosphotidate, n-C16:0) (LPLIPAL1A160), EC 3.1.1.5
   1-hexadecanoyl-sn-glycerol 3-phosphate + H2O => Glycerol 3-phosphate + H+ + Hexadecanoate (n-C16:0)  (cytosol)
   Genes: A195_RS05940 or WP_000487648.1

65. glycerol-3-phosphate acyltransferase (C16:1) (G3PAT161), EC 2.3.1.15
   Glycerol 3-phosphate + cis-hexadec-9-enoyl-[acyl-carrier protein] (n-C16:1) => 1-hexadec-9-enoyl-sn-glycerol 3-phosphate + acyl carrier protein  (cytosol)
   Genes: (A195_RS04850 or WP_001272796.1) or (A195_RS21005 and A195_RS09900)

66. 1-hexadec-7-enoyl-sn-glycerol 3-phosphate O-acyltransferase (n-C16:1) (AGPAT161), EC 2.3.1.51
   1-hexadec-9-enoyl-sn-glycerol 3-phosphate + cis-hexadec-9-enoyl-[acyl-carrier protein] (n-C16:1) => acyl carrier protein + 1,2-dihexadec-9-enoyl-sn-glycerol 3-phosphate  (cytosol)
   Genes: A195_RS10095 or WP_000965712.1 or WP_001309817.1

67. CDP-diacylglycerol synthetase (n-C16:1) (DASYN161), EC 2.7.7.41
   CTP + H+ + 1,2-dihexadec-9-enoyl-sn-glycerol 3-phosphate => CDP-1,2-dihexadec-9-enoylglycerol + Diphosphate  (cytosol)
   Genes: A195_RS02100 or A195_RS19140 or WP_000922446.1

68. CDP-Diacylglycerol pyrophostatase (n-C16:1) (CDAPPA161), EC 3.6.1.26
   CDP-1,2-dihexadec-9-enoylglycerol + H2O => CMP + 2 H+ + 1,2-dihexadec-9-enoyl-sn-glycerol 3-phosphate  (cytosol)
   Genes: A195_RS05500 or WP_000708998.1

69. Phosphatidylglycerol synthase (n-C16:1) (PGSA161), EC 2.7.8.5
   CDP-1,2-dihexadec-9-enoylglycerol + Glycerol 3-phosphate => CMP + H+ + Phosphatidylglycerophosphate (dihexadec-9-enoyl, n-C16:1)  (cytosol)
   Genes: A195_RS19145 or WP_001160187.1 or A195_RS16515

70. phosphatidylglycerol phosphate phosphatase (n-C16:1) (PGPP161), EC 3.1.3.27
   H2O + Phosphatidylglycerophosphate (dihexadec-9-enoyl, n-C16:1) => Phosphatidylglycerol (dihexadec-9-enoyl, n-C16:1) + phosphate  (cytosol)
   Genes: (A195_RS00735 or WP_000154043.1) or (WP_001256552.1 or A195_RS19490)

71. Phosphatidylserine syntase (n-C16:1) (PSSA161), EC 2.7.8.8
   CDP-1,2-dihexadec-9-enoylglycerol + L-serine => CMP + H+ + phosphatidylserine (dihexadec-9-enoyl, n-C16:1)  (cytosol)
   Genes: A195_RS12830

72. Phosphatidylserine decarboxylase (n-C16:1) (PSD161), EC 4.1.1.65
   H+ + phosphatidylserine (dihexadec-9-enoyl, n-C16:1) => CO2 + phosphatidylethanolamine (dihexadec-9enoyl, n-C16:1)  (cytosol)
   Genes: A195_RS04280

73. Lysophospholipase L1 (2-acylglycerophosphotidate, n-C16:1) (LPLIPAL1A161), EC 3.1.1.5
   1-hexadec-9-enoyl-sn-glycerol 3-phosphate + H2O => Glycerol 3-phosphate + H+ + Hexadecenoate (n-C16:1)  (cytosol)
   Genes: WP_000487648.1 or A195_RS05940

74. glycerol-3-phosphate acyltransferase (C18:0) (G3PAT180), EC 2.3.1.15
   Glycerol 3-phosphate + Octadecanoyl-ACP (n-C18:0ACP) => 1-octadecanoyl-sn-glycerol 3-phosphate + acyl carrier protein  (cytosol)
   Genes: (WP_001272796.1 or A195_RS04850) or (A195_RS21005 and A195_RS09900)

75. stearoyl-1-acylglycerol-3-phosphate O-acyltransferase (ACOAAGPAT180), EC 2.3.1.51
   1-octadecanoyl-sn-glycerol 3-phosphate + Stearoyl-CoA (n-C18:0CoA) => CoA + 1,2-dioctadecanoyl-sn-glycerol 3-phosphate  (cytosol)
   Genes: WP_001309817.1 or A195_RS10095 or WP_000965712.1

76. CDP-diacylglycerol synthetase (n-C18:0) (DASYN180), EC 2.7.7.41
   CTP + H+ + 1,2-dioctadecanoyl-sn-glycerol 3-phosphate => CDP-1,2-dioctadecanoylglycerol + Diphosphate  (cytosol)
   Genes: A195_RS02100 or WP_000922446.1 or A195_RS19140

77. CDP-Diacylglycerol pyrophostatase (n-C18:0) (CDAPPA180), EC 3.6.1.26
   CDP-1,2-dioctadecanoylglycerol + H2O => CMP + 2 H+ + 1,2-dioctadecanoyl-sn-glycerol 3-phosphate  (cytosol)
   Genes: WP_000708998.1 or A195_RS05500

78. Phosphatidylglycerol synthase (n-C18:0) (PGSA180), EC 2.7.8.5
   CDP-1,2-dioctadecanoylglycerol + Glycerol 3-phosphate => CMP + H+ + Phosphatidylglycerophosphate (dioctadecanoyl, n-C18:0)  (cytosol)
   Genes: A195_RS16515 or A195_RS19145 or WP_001160187.1

79. phosphatidylglycerol phosphate phosphatase (n-C18:0) (PGPP180), EC 3.1.3.27
   H2O + Phosphatidylglycerophosphate (dioctadecanoyl, n-C18:0) => Phosphatidylglycerol (dioctadecanoyl, n-C18:0) + phosphate  (cytosol)
   Genes: (A195_RS00735 or WP_000154043.1) or (A195_RS19490 or WP_001256552.1)

80. Phosphatidylserine syntase (n-C18:0) (PSSA180), EC 2.7.8.8
   CDP-1,2-dioctadecanoylglycerol + L-serine => CMP + H+ + phosphatidylserine (dioctadecanoyl, n-C18:0)  (cytosol)
   Genes: A195_RS12830

81. Phosphatidylserine decarboxylase (n-C18:0) (PSD180), EC 4.1.1.65
   H+ + phosphatidylserine (dioctadecanoyl, n-C18:0) => CO2 + phosphatidylethanolamine (dioctadecanoyl, n-C18:0)  (cytosol)
   Genes: A195_RS04280

82. 1-octadecanoyl-sn-glycerol 3-phosphate O-acyltransferase (n-C18:0) (AGPAT180), EC 2.3.1.51
   1-octadecanoyl-sn-glycerol 3-phosphate + Octadecanoyl-ACP (n-C18:0ACP) => acyl carrier protein + 1,2-dioctadecanoyl-sn-glycerol 3-phosphate  (cytosol)
   Genes: WP_001309817.1 or A195_RS10095 or WP_000965712.1

83. Lysophospholipase L1 (2-acylglycerophosphotidate, n-C18:0) (LPLIPAL1A180), EC 3.1.1.5
   1-octadecanoyl-sn-glycerol 3-phosphate + H2O => Glycerol 3-phosphate + H+ + octadecanoate (n-C18:0)  (cytosol)
   Genes: A195_RS05940 or WP_000487648.1

84. glycerol-3-phosphate acyltransferase (C18:1) (G3PAT181), EC 2.3.1.15
   Glycerol 3-phosphate + cis-octadec-11-enoyl-[acyl-carrier protein] (n-C18:1) => 1-octadec-11-enoyl-sn-glycerol 3-phosphate + acyl carrier protein  (cytosol)
   Genes: (A195_RS04850 or WP_001272796.1) or (A195_RS09900 and A195_RS21005)

85. 1-octadec-7-enoyl-sn-glycerol 3-phosphate O-acyltransferase (n-C18:1) (AGPAT181), EC 2.3.1.51
   1-octadec-11-enoyl-sn-glycerol 3-phosphate + cis-octadec-11-enoyl-[acyl-carrier protein] (n-C18:1) => acyl carrier protein + 1,2-dioctadec-11-enoyl-sn-glycerol 3-phosphate  (cytosol)
   Genes: WP_001309817.1 or A195_RS10095 or WP_000965712.1

86. CDP-diacylglycerol synthetase (n-C18:1) (DASYN181), EC 2.7.7.41
   CTP + H+ + 1,2-dioctadec-11-enoyl-sn-glycerol 3-phosphate => CDP-1,2-dioctadec-11-enoylglycerol + Diphosphate  (cytosol)
   Genes: A195_RS19140 or WP_000922446.1 or A195_RS02100

87. CDP-Diacylglycerol pyrophostatase (n-C18:1) (CDAPPA181), EC 3.6.1.26
   CDP-1,2-dioctadec-11-enoylglycerol + H2O => CMP + 2 H+ + 1,2-dioctadec-11-enoyl-sn-glycerol 3-phosphate  (cytosol)
   Genes: A195_RS05500 or WP_000708998.1

88. Phosphatidylglycerol synthase (n-C18:1) (PGSA181), EC 2.7.8.5
   CDP-1,2-dioctadec-11-enoylglycerol + Glycerol 3-phosphate => CMP + H+ + Phosphatidylglycerophosphate (dioctadec-11-enoyl, n-C18:1)  (cytosol)
   Genes: A195_RS16515 or A195_RS19145 or WP_001160187.1

89. phosphatidylglycerol phosphate phosphatase (n-C18:1) (PGPP181), EC 3.1.3.27
   H2O + Phosphatidylglycerophosphate (dioctadec-11-enoyl, n-C18:1) => Phosphatidylglycerol (dioctadec-11-enoyl, n-C18:1) + phosphate  (cytosol)
   Genes: (WP_000154043.1 or A195_RS00735) or (WP_001256552.1 or A195_RS19490)

90. Phosphatidylserine syntase (n-C18:1) (PSSA181), EC 2.7.8.8
   CDP-1,2-dioctadec-11-enoylglycerol + L-serine => CMP + H+ + phosphatidylserine (dioctadec-11-enoyl, n-C18:1)  (cytosol)
   Genes: A195_RS12830

91. Phosphatidylserine decarboxylase (n-C18:1) (PSD181), EC 4.1.1.65
   H+ + phosphatidylserine (dioctadec-11-enoyl, n-C18:1) => CO2 + phosphatidylethanolamine (dioctadec-11-enoyl, n-C18:1)  (cytosol)
   Genes: A195_RS04280

92. Lysophospholipase L1 (2-acylglycerophosphotidate, n-C18:1) (LPLIPAL1A181), EC 3.1.1.5
   1-octadec-11-enoyl-sn-glycerol 3-phosphate + H2O => Glycerol 3-phosphate + H+ + octadecenoate (n-C18:1)  (cytosol)
   Genes: WP_000487648.1 or A195_RS05940

93. anteisopentadecanoyl-glycerol-3-phosphate O-acyltransferase (G3PATAI15), EC 2.3.1.15
   fa4coa,Anteiso-C15:0 CoA Anteisopentadecanoyl-CoA + Glycerol 3-phosphate + H+ => 1-anteisopentadecanoyl-sn-glycerol 3-phosphate (12-methyl-tetradecanoyl, anteiso-C15) + CoA  (cytosol)
   Genes: (WP_001272796.1 or A195_RS04850) or (A195_RS09900 and A195_RS21005)

94. anteisopentadecanoyl-1-acylglycerol-3-phosphate O-acyltransferase (ACOAAGPATAI15), EC 2.3.1.51
   1-anteisopentadecanoyl-sn-glycerol 3-phosphate (12-methyl-tetradecanoyl, anteiso-C15) + fa4coa,Anteiso-C15:0 CoA Anteisopentadecanoyl-CoA => CoA + H+ + 1,2-dianteisopentadecanoyl-sn-glycerol 3-phosphate (12-methyl-tetradecanoyl, anteiso-C15)  (cytosol)
   Genes: A195_RS10095 or WP_000965712.1 or WP_001309817.1

95. anteisopentadecanoyl-phosphatidate cytidylyltransferase (DASYNAI15), EC 2.7.7.41
   CTP + H+ + 1,2-dianteisopentadecanoyl-sn-glycerol 3-phosphate (12-methyl-tetradecanoyl, anteiso-C15) => CDP-1,2-dianteisopentadecanoylglycerol (12-methyl-tetradecanoyl, anteiso-C15) + Diphosphate  (cytosol)
   Genes: A195_RS02100 or WP_000922446.1 or A195_RS19140

96. anteisopentadecanoyl-CDPdiacylglycerolsn-glycerol-3-phosphate 3-phosphatidyltransferase (PGSAAI15), EC 2.7.8.5
   CDP-1,2-dianteisopentadecanoylglycerol (12-methyl-tetradecanoyl, anteiso-C15) + Glycerol 3-phosphate => CMP + H+ + Phosphatidylglycerophosphate (12-methyl-tetradecanoyl, anteiso-C15)  (cytosol)
   Genes: A195_RS16515 or WP_001160187.1 or A195_RS19145

97. anteisopentadecanoyl-Phosphatidylglycerophosphate phosphohydrolase (PGPPAI15), EC 3.1.3.27
   H2O + Phosphatidylglycerophosphate (12-methyl-tetradecanoyl, anteiso-C15) => Phosphatidylglycerol (12-methyl-tetradecanoyl, anteiso-C15) + phosphate  (cytosol)
   Genes: (WP_000154043.1 or A195_RS00735) or (WP_001256552.1 or A195_RS19490)

98. anteisopentadecanoyl-CDPdiacylglycerol-serine O-phosphatidyltransferase (PSSAAI15), EC 2.7.8.8
   CDP-1,2-dianteisopentadecanoylglycerol (12-methyl-tetradecanoyl, anteiso-C15) + L-serine => CMP + H+ + Phosphatidylserine (12-methyl-tetradecanoyl, anteiso-C15)  (cytosol)
   Genes: A195_RS12830

99. anteisopentadecanoyl-phosphatidylserine decarboxylase (PSDAI15), EC 4.1.1.65
   H+ + Phosphatidylserine (12-methyl-tetradecanoyl, anteiso-C15) => CO2 + Phosphatidylethanolamine (12-methyl-tetradecanoyl, anteiso-C15)  (cytosol)
   Genes: A195_RS04280

100. anteisoheptadecanoyl-glycerol-3-phosphate O-acyltransferase (G3PATAI17), EC 2.3.1.15
   fa12coa,Anteiso-C17:0 CoA Anteisoheptadecanoyl-CoA + Glycerol 3-phosphate => 1-anteisoheptadecanoyl-sn-glycerol 3-phosphate (14-methyl-hexadecanoyl, anteiso-C17) + CoA  (cytosol)
   Genes: (A195_RS04850 or WP_001272796.1) or (A195_RS09900 and A195_RS21005)

101. anteisoheptadecanoyl-1-acylglycerol-3-phosphate O-acyltransferase (ACOAAGPATAI17), EC 2.3.1.51
   1-anteisoheptadecanoyl-sn-glycerol 3-phosphate (14-methyl-hexadecanoyl, anteiso-C17) + fa12coa,Anteiso-C17:0 CoA Anteisoheptadecanoyl-CoA => CoA + 1,2-dianteisoheptadecanoyl-sn-glycerol 3-phosphate (14-methyl-hexadecanoyl, anteiso-C17)  (cytosol)
   Genes: WP_000965712.1 or A195_RS10095 or WP_001309817.1

102. anteisoheptadecanoyl-phosphatidate cytidylyltransferase (DASYNAI17), EC 2.7.7.41
   CTP + H+ + 1,2-dianteisoheptadecanoyl-sn-glycerol 3-phosphate (14-methyl-hexadecanoyl, anteiso-C17) => CDP-1,2-dianteisoheptadecanoylglycerol (14-methyl-hexadecanoyl, anteiso-C17) + Diphosphate  (cytosol)
   Genes: A195_RS02100 or WP_000922446.1 or A195_RS19140

103. anteisoheptadecanoyl-CDPdiacylglycerolsn-glycerol-3-phosphate 3-phosphatidyltransferase (PGSAAI17), EC 2.7.8.5
   CDP-1,2-dianteisoheptadecanoylglycerol (14-methyl-hexadecanoyl, anteiso-C17) + Glycerol 3-phosphate => CMP + H+ + Phosphatidylglycerophosphate (14-methyl-hexadecanoyl, anteiso-C17)  (cytosol)
   Genes: A195_RS19145 or WP_001160187.1 or A195_RS16515

104. anteisoheptadecanoyl-Phosphatidylglycerophosphate phosphohydrolase (PGPPAI17), EC 3.1.3.27
   H2O + Phosphatidylglycerophosphate (14-methyl-hexadecanoyl, anteiso-C17) => Phosphatidylglycerol (14-methyl-hexadecanoyl, anteiso-C17) + phosphate  (cytosol)
   Genes: (A195_RS00735 or WP_000154043.1) or (A195_RS19490 or WP_001256552.1)

105. anteisoheptadecanoyl-CDPdiacylglycerol-serine O-phosphatidyltransferase (PSSAAI17), EC 2.7.8.8
   CDP-1,2-dianteisoheptadecanoylglycerol (14-methyl-hexadecanoyl, anteiso-C17) + L-serine => CMP + H+ + Phosphatidylserine (14-methyl-hexadecanoyl, anteiso-C17)  (cytosol)
   Genes: A195_RS12830